iCN718 strain model 557600.4: ARG transport
Organism: Acinetobacter baumannii strain 557600.4
3 reactions and 1 gene.

1. L arganine reversible transport via proton symport (ARGt2r)
   L-Arginine [extracellular space] + H+ [extracellular space] -> L-Arginine [cytosol] + H+ [cytosol]

2. L-arginine transport via ABC system (ARGabc), EC 3.6.3.21
   L-Arginine [extracellular space] + ATP C10H12N5O13P3 [cytosol] + H2O [cytosol] -> ADP C10H12N5O10P2 [cytosol] + L-Arginine [cytosol] + H+ [cytosol] + Phosphate [cytosol]

3. Arginine/ornithine antiporter (ARGORNt7)
   L-Arginine [extracellular space] + Ornithine [cytosol] -> L-Arginine [cytosol] + Ornithine [extracellular space]
   Genes: ABAYE2872